One subsystem of PC (cumbof/muODE), a genome-scale metabolic model of an organism or community that the file does not name: 8 reactions and 8 genes.

reaction | equation | compartment | EC | gene rule | PMID
L-Asparagine amidohydrolase | H2O + L-Asparagine -> NH3 + L-Aspartate | cytosol | 3.5.1.38, 3.5.1.2 | CP102288_1_990 | -
L-Aspartate ammonia-lyase | L-Aspartate -> NH3 + Fumarate | cytosol | 3.5.1.38, 3.5.1.2 | CP102288_1_990 | -
D-Glutamine amidohydrolase | H2O + D-Glutamine -> NH3 + D-Glutamate | cytosol | 3.5.1.38, 3.5.1.2 | CP102288_1_990 | -
glutamine synthetase, putative | ATP + NH3 + Undecaprenyl-diphospho-N-acetylmuramoyl-(N-acetylglucosamine)-L-alanyl-D-glutamyl-L-lysyl-D-alanyl-D-alanine -> H+ + ADP + Phosphate + Undecaprenyl-diphospho-N-acetylmuramoyl-(N-acetylglucosamine)-L-alanyl-D-glutaminyl-L-lysyl-D-alanyl-D-alanine | cytosol | 6.3.1.2 | CP102288_1_1854 or CP102288_1_2188 | -
glutamine synthetase, putative | ATP + NH3 + Undecaprenyl-diphospho-N-acetylmuramoyl--N-acetylglucosamine-L-ala-D-glu-meso-2-6-diaminopimeloyl-D-ala-D-ala -> H+ + ADP + Phosphate + Undecaprenyl-diphospho-N-acetylmuramoyl-(N-acetylglucosamine)-L-alanyl-D-glutaminyl-meso-2,6-diaminopimeloyl-D-alanyl-D-alanine | cytosol | 6.3.1.2 | CP102288_1_1854 or CP102288_1_2188 | -
L-Glutamate:NADP+ oxidoreductase (deaminating) | H2O + NADP + L-Glutamate <-> H+ + NADPH + 2-Oxoglutarate + NH3 | cytosol | 1.4.1.3, 1.4.1.4 | ((CP102288_1_1106 or CP102288_1_1414 or CP102288_1_1812) and CP102288_1_1813) or CP102288_1_1287 | -
L-Glutamate:ammonia ligase (ADP-forming) | ATP + L-Glutamate + NH3 -> H+ + ADP + Phosphate + L-Glutamine | cytosol | 6.3.1.2 | CP102288_1_1854 or CP102288_1_2188 | -
L-Glutamine amidohydrolase | H2O + L-Glutamine -> L-Glutamate + NH3 | cytosol | 3.5.1.38, 3.5.1.2 | CP102288_1_990 | -

Subsystem: ammonia assimilation cycle III